photosynthesis light reactions in an organism or community that the file does not name
Subsystem of model_rs_dm (Subasree514/Flux_Simulations), a genome-scale metabolic model of an organism or community that the file does not name. It holds 3 reactions.

- 2 PLASTOQUINONE [plastid] + 4 H+ [plastid] + 4 Photon [plastid] + 2 H2O [plastid] -> OXYGEN-MOLECULE [plastid] + 2 PLASTOQUINOL_1 [plastid] + 4 H+ [thylakoid]. PSII-RXN:NIL (EC 1.10.3.-), no gene assigned.
- NADP + H+ + 2 Reduced_ferredoxins <-> NADPH + 2 Oxidized_ferredoxins in the plastid. 1.18.1.2-RXN:Ferredoxin--NADP(+) reductase, no gene assigned.
- Oxidized_ferredoxins + Photon + Plastocyanin_Reduced -> Oxidized_Plastocyanins + Reduced_ferredoxins in the plastid. RXN490-3650:NIL (EC 1.97.1.-), no gene assigned.